sci_secondary_model (kaist-sbml/gem): Tryptophan metabolism
Organism: Streptomyces coelicolor A3(2)
5 reactions and 3 genes.
The model file names no subsystems; reactions are grouped by the subsystem or pathway that their identifiers have in BiGG, VMH, KEGG or MetaCyc, so a group may be only a fragment of its pathway.

1. 3-Hydroxy-L-kynurenine hydrolase (HKYNH), EC 3.7.1.3
   H2O + 3-Hydroxy-L-kynurenine → 3-Hydroxyanthranilate + L-Alanine  (cytoplasm)
   Genes: B446_RS20130

2. L-Tryptophan:oxygen 2,3-oxidoreductase (decyclizing) (TRPO2), EC 1.13.11.11, 1.13.11.52
   O2 + L-Tryptophan → L-Formylkynurenine  (cytoplasm)
   Genes: B446_RS20125

3. N-Formyl-L-kynurenine amidohydrolase (FKYNH), EC 3.5.1.9
   L-Formylkynurenine + H2O → L-Kynurenine + Formate + H+  (cytoplasm)
   Genes: B446_RS20135

4. kynureninase (KYN), EC 3.7.1.3
   L-Kynurenine + H2O → L-Alanine + Anthranilate + H+  (cytoplasm)
   Genes: B446_RS20130

5. L-Formylkynurenine hydrolase (LFORKYNHYD), EC 3.7.1.3
   L-Formylkynurenine + H2O → L-Alanine + H+ + N-Formylanthranilate  (cytoplasm)
   Genes: B446_RS20130

Genes: B446_RS20135, B446_RS20130, B446_RS20125